Reactions with no subsystem in an organism or community that the file does not name (part 73 of 106)
Subsystem of modelKMX_Inulinase (edkerk/pcSecYeastSpecies), a genome-scale metabolic model of an organism or community that the file does not name. It holds 17131 reactions and 738 genes.

15078. r_KLMA_30071_peptide_translation
   1371 ATP + 2742 H2O + 1371 GTP + 46 Val-tRNA(Val) + 56 Ile-tRNA(Ile) + 71 Leu-tRNA(Leu) + Trp-tRNA(Trp) + 12 Met-tRNA(Met) + 3 Cys-tRNA(Cys) + 11 His-tRNA(His) + 16 Tyr-tRNA(Tyr) + 35 Ala-tRNA(Ala) + 31 Asn-tRNA(Asn) + 27 Gln-tRNA(Gln) + 40 Gly-tRNA(Gly) + 56 Lys-tRNA(Lys) + 25 Phe-tRNA(Phe) + 37 Pro-tRNA(Pro) + 53 Ser-tRNA(Ser) + 44 Thr-tRNA(Thr) + 37 Asp-tRNA(Asp) + 32 s_0428 + 52 s_0748 → 2742 H+ + 1371 ADP + 2742 phosphate + 1371 GDP + 46 tRNA(Val), cytoplasmic + 56 tRNA(Ile), cytoplasmic + 71 tRNA(Leu), cytoplasmic + tRNA(Trp), cytoplasmic + 12 tRNA(Met), cytoplasmic + 3 tRNA(Cys), cytoplasmic + 11 tRNA(His), cytoplasmic + 16 tRNA(Tyr), cytoplasmic + 35 tRNA(Ala), cytoplasmic + 31 tRNA(Asn), cytoplasmic + 27 tRNA(Gln), cytoplasmic + 40 tRNA(Gly), cytoplasmic + 56 tRNA(Lys), cytoplasmic + 25 tRNA(Phe), cytoplasmic + 37 tRNA(Pro), cytoplasmic + 53 tRNA(Ser), cytoplasmic + 44 tRNA(Thr), cytoplasmic + 37 tRNA(Asp), cytoplasmic + KLMA 30071 peptide + 32 s_1583 + 52 s_1591  (cytoplasm)

15079. r_KLMA_30073_peptide_translation
   1161 ATP + 2322 H2O + 1161 GTP + 55 Val-tRNA(Val) + 54 Ile-tRNA(Ile) + 50 Leu-tRNA(Leu) + 12 Trp-tRNA(Trp) + 9 Met-tRNA(Met) + 7 Cys-tRNA(Cys) + 7 His-tRNA(His) + 26 Tyr-tRNA(Tyr) + 46 Ala-tRNA(Ala) + 37 Asn-tRNA(Asn) + 12 Gln-tRNA(Gln) + 56 Gly-tRNA(Gly) + 31 Lys-tRNA(Lys) + 40 Phe-tRNA(Phe) + 21 Pro-tRNA(Pro) + 41 Ser-tRNA(Ser) + 24 Thr-tRNA(Thr) + 14 Asp-tRNA(Asp) + 11 s_0428 + 27 s_0748 → 2322 H+ + 1161 ADP + 2322 phosphate + 1161 GDP + 55 tRNA(Val), cytoplasmic + 54 tRNA(Ile), cytoplasmic + 50 tRNA(Leu), cytoplasmic + 12 tRNA(Trp), cytoplasmic + 9 tRNA(Met), cytoplasmic + 7 tRNA(Cys), cytoplasmic + 7 tRNA(His), cytoplasmic + 26 tRNA(Tyr), cytoplasmic + 46 tRNA(Ala), cytoplasmic + 37 tRNA(Asn), cytoplasmic + 12 tRNA(Gln), cytoplasmic + 56 tRNA(Gly), cytoplasmic + 31 tRNA(Lys), cytoplasmic + 40 tRNA(Phe), cytoplasmic + 21 tRNA(Pro), cytoplasmic + 41 tRNA(Ser), cytoplasmic + 24 tRNA(Thr), cytoplasmic + 14 tRNA(Asp), cytoplasmic + KLMA 30073 peptide + 11 s_1583 + 27 s_1591  (cytoplasm)

15080. r_KLMA_30075_peptide_translation
   967 ATP + 1934 H2O + 967 GTP + 33 Val-tRNA(Val) + 31 Ile-tRNA(Ile) + 53 Leu-tRNA(Leu) + 7 Trp-tRNA(Trp) + 13 Met-tRNA(Met) + 4 Cys-tRNA(Cys) + 13 His-tRNA(His) + 10 Tyr-tRNA(Tyr) + 48 Ala-tRNA(Ala) + 16 Asn-tRNA(Asn) + 18 Gln-tRNA(Gln) + 21 Gly-tRNA(Gly) + 24 Lys-tRNA(Lys) + 22 Phe-tRNA(Phe) + 16 Pro-tRNA(Pro) + 33 Ser-tRNA(Ser) + 30 Thr-tRNA(Thr) + 27 Asp-tRNA(Asp) + 28 s_0428 + 36 s_0748 → 1934 H+ + 967 ADP + 1934 phosphate + 967 GDP + 33 tRNA(Val), cytoplasmic + 31 tRNA(Ile), cytoplasmic + 53 tRNA(Leu), cytoplasmic + 7 tRNA(Trp), cytoplasmic + 13 tRNA(Met), cytoplasmic + 4 tRNA(Cys), cytoplasmic + 13 tRNA(His), cytoplasmic + 10 tRNA(Tyr), cytoplasmic + 48 tRNA(Ala), cytoplasmic + 16 tRNA(Asn), cytoplasmic + 18 tRNA(Gln), cytoplasmic + 21 tRNA(Gly), cytoplasmic + 24 tRNA(Lys), cytoplasmic + 22 tRNA(Phe), cytoplasmic + 16 tRNA(Pro), cytoplasmic + 33 tRNA(Ser), cytoplasmic + 30 tRNA(Thr), cytoplasmic + 27 tRNA(Asp), cytoplasmic + KLMA 30075 peptide + 28 s_1583 + 36 s_1591  (cytoplasm)

15081. r_KLMA_30086_peptide_translation
   579 ATP + 1158 H2O + 579 GTP + 22 Val-tRNA(Val) + 9 Ile-tRNA(Ile) + 27 Leu-tRNA(Leu) + 2 Trp-tRNA(Trp) + 6 Met-tRNA(Met) + 5 Cys-tRNA(Cys) + 14 His-tRNA(His) + 12 Tyr-tRNA(Tyr) + 18 Ala-tRNA(Ala) + 15 Asn-tRNA(Asn) + 8 Gln-tRNA(Gln) + 25 Gly-tRNA(Gly) + 15 Lys-tRNA(Lys) + 14 Phe-tRNA(Phe) + 7 Pro-tRNA(Pro) + 13 Ser-tRNA(Ser) + 21 Thr-tRNA(Thr) + 14 Asp-tRNA(Asp) + 14 s_0428 + 28 s_0748 → 1158 H+ + 579 ADP + 1158 phosphate + 579 GDP + 22 tRNA(Val), cytoplasmic + 9 tRNA(Ile), cytoplasmic + 27 tRNA(Leu), cytoplasmic + 2 tRNA(Trp), cytoplasmic + 6 tRNA(Met), cytoplasmic + 5 tRNA(Cys), cytoplasmic + 14 tRNA(His), cytoplasmic + 12 tRNA(Tyr), cytoplasmic + 18 tRNA(Ala), cytoplasmic + 15 tRNA(Asn), cytoplasmic + 8 tRNA(Gln), cytoplasmic + 25 tRNA(Gly), cytoplasmic + 15 tRNA(Lys), cytoplasmic + 14 tRNA(Phe), cytoplasmic + 7 tRNA(Pro), cytoplasmic + 13 tRNA(Ser), cytoplasmic + 21 tRNA(Thr), cytoplasmic + 14 tRNA(Asp), cytoplasmic + KLMA 30086 peptide + 14 s_1583 + 28 s_1591  (cytoplasm)

15082. r_KLMA_30088_peptide_translation
   1405 ATP + 2810 H2O + 1405 GTP + 53 Val-tRNA(Val) + 48 Ile-tRNA(Ile) + 58 Leu-tRNA(Leu) + 11 Trp-tRNA(Trp) + 19 Met-tRNA(Met) + 7 Cys-tRNA(Cys) + 19 His-tRNA(His) + 32 Tyr-tRNA(Tyr) + 53 Ala-tRNA(Ala) + 31 Asn-tRNA(Asn) + 19 Gln-tRNA(Gln) + 53 Gly-tRNA(Gly) + 64 Lys-tRNA(Lys) + 17 Phe-tRNA(Phe) + 28 Pro-tRNA(Pro) + 33 Ser-tRNA(Ser) + 44 Thr-tRNA(Thr) + 34 Asp-tRNA(Asp) + 23 s_0428 + 56 s_0748 → 2810 H+ + 1405 ADP + 2810 phosphate + 1405 GDP + 53 tRNA(Val), cytoplasmic + 48 tRNA(Ile), cytoplasmic + 58 tRNA(Leu), cytoplasmic + 11 tRNA(Trp), cytoplasmic + 19 tRNA(Met), cytoplasmic + 7 tRNA(Cys), cytoplasmic + 19 tRNA(His), cytoplasmic + 32 tRNA(Tyr), cytoplasmic + 53 tRNA(Ala), cytoplasmic + 31 tRNA(Asn), cytoplasmic + 19 tRNA(Gln), cytoplasmic + 53 tRNA(Gly), cytoplasmic + 64 tRNA(Lys), cytoplasmic + 17 tRNA(Phe), cytoplasmic + 28 tRNA(Pro), cytoplasmic + 33 tRNA(Ser), cytoplasmic + 44 tRNA(Thr), cytoplasmic + 34 tRNA(Asp), cytoplasmic + KLMA 30088 peptide + 23 s_1583 + 56 s_1591  (cytoplasm)

15083. r_KLMA_30089_peptide_translation
   869 ATP + 1738 H2O + 869 GTP + 25 Val-tRNA(Val) + 23 Ile-tRNA(Ile) + 35 Leu-tRNA(Leu) + 12 Trp-tRNA(Trp) + 12 Met-tRNA(Met) + 3 Cys-tRNA(Cys) + 17 His-tRNA(His) + 18 Tyr-tRNA(Tyr) + 16 Ala-tRNA(Ala) + 30 Asn-tRNA(Asn) + 9 Gln-tRNA(Gln) + 33 Gly-tRNA(Gly) + 23 Lys-tRNA(Lys) + 31 Phe-tRNA(Phe) + 23 Pro-tRNA(Pro) + 48 Ser-tRNA(Ser) + 15 Thr-tRNA(Thr) + 18 Asp-tRNA(Asp) + 26 s_0428 + 17 s_0748 → 1738 H+ + 869 ADP + 1738 phosphate + 869 GDP + 25 tRNA(Val), cytoplasmic + 23 tRNA(Ile), cytoplasmic + 35 tRNA(Leu), cytoplasmic + 12 tRNA(Trp), cytoplasmic + 12 tRNA(Met), cytoplasmic + 3 tRNA(Cys), cytoplasmic + 17 tRNA(His), cytoplasmic + 18 tRNA(Tyr), cytoplasmic + 16 tRNA(Ala), cytoplasmic + 30 tRNA(Asn), cytoplasmic + 9 tRNA(Gln), cytoplasmic + 33 tRNA(Gly), cytoplasmic + 23 tRNA(Lys), cytoplasmic + 31 tRNA(Phe), cytoplasmic + 23 tRNA(Pro), cytoplasmic + 48 tRNA(Ser), cytoplasmic + 15 tRNA(Thr), cytoplasmic + 18 tRNA(Asp), cytoplasmic + KLMA 30089 peptide + 26 s_1583 + 17 s_1591  (cytoplasm)

15084. r_KLMA_30093_peptide_translation
   641 ATP + 1282 H2O + 641 GTP + 27 Val-tRNA(Val) + 24 Ile-tRNA(Ile) + 27 Leu-tRNA(Leu) + Trp-tRNA(Trp) + 8 Met-tRNA(Met) + 4 Cys-tRNA(Cys) + 8 His-tRNA(His) + 13 Tyr-tRNA(Tyr) + 25 Ala-tRNA(Ala) + 20 Asn-tRNA(Asn) + 14 Gln-tRNA(Gln) + 32 Gly-tRNA(Gly) + 20 Lys-tRNA(Lys) + 18 Phe-tRNA(Phe) + 10 Pro-tRNA(Pro) + 21 Ser-tRNA(Ser) + 19 Thr-tRNA(Thr) + 6 Asp-tRNA(Asp) + 12 s_0428 + 11 s_0748 → 1282 H+ + 641 ADP + 1282 phosphate + 641 GDP + 27 tRNA(Val), cytoplasmic + 24 tRNA(Ile), cytoplasmic + 27 tRNA(Leu), cytoplasmic + tRNA(Trp), cytoplasmic + 8 tRNA(Met), cytoplasmic + 4 tRNA(Cys), cytoplasmic + 8 tRNA(His), cytoplasmic + 13 tRNA(Tyr), cytoplasmic + 25 tRNA(Ala), cytoplasmic + 20 tRNA(Asn), cytoplasmic + 14 tRNA(Gln), cytoplasmic + 32 tRNA(Gly), cytoplasmic + 20 tRNA(Lys), cytoplasmic + 18 tRNA(Phe), cytoplasmic + 10 tRNA(Pro), cytoplasmic + 21 tRNA(Ser), cytoplasmic + 19 tRNA(Thr), cytoplasmic + 6 tRNA(Asp), cytoplasmic + KLMA 30093 peptide + 12 s_1583 + 11 s_1591  (cytoplasm)

15085. r_KLMA_30099_peptide_translation
   1135 ATP + 2270 H2O + 1135 GTP + 37 Val-tRNA(Val) + 36 Ile-tRNA(Ile) + 44 Leu-tRNA(Leu) + 5 Trp-tRNA(Trp) + 6 Met-tRNA(Met) + 5 Cys-tRNA(Cys) + 13 His-tRNA(His) + 27 Tyr-tRNA(Tyr) + 42 Ala-tRNA(Ala) + 23 Asn-tRNA(Asn) + 20 Gln-tRNA(Gln) + 56 Gly-tRNA(Gly) + 40 Lys-tRNA(Lys) + 27 Phe-tRNA(Phe) + 27 Pro-tRNA(Pro) + 34 Ser-tRNA(Ser) + 37 Thr-tRNA(Thr) + 30 Asp-tRNA(Asp) + 19 s_0428 + 39 s_0748 → 2270 H+ + 1135 ADP + 2270 phosphate + 1135 GDP + 37 tRNA(Val), cytoplasmic + 36 tRNA(Ile), cytoplasmic + 44 tRNA(Leu), cytoplasmic + 5 tRNA(Trp), cytoplasmic + 6 tRNA(Met), cytoplasmic + 5 tRNA(Cys), cytoplasmic + 13 tRNA(His), cytoplasmic + 27 tRNA(Tyr), cytoplasmic + 42 tRNA(Ala), cytoplasmic + 23 tRNA(Asn), cytoplasmic + 20 tRNA(Gln), cytoplasmic + 56 tRNA(Gly), cytoplasmic + 40 tRNA(Lys), cytoplasmic + 27 tRNA(Phe), cytoplasmic + 27 tRNA(Pro), cytoplasmic + 34 tRNA(Ser), cytoplasmic + 37 tRNA(Thr), cytoplasmic + 30 tRNA(Asp), cytoplasmic + KLMA 30099 peptide + 19 s_1583 + 39 s_1591  (cytoplasm)

15086. r_KLMA_30105_peptide_translation
   1403 ATP + 2806 H2O + 1403 GTP + 52 Val-tRNA(Val) + 43 Ile-tRNA(Ile) + 56 Leu-tRNA(Leu) + 7 Trp-tRNA(Trp) + 21 Met-tRNA(Met) + 2 Cys-tRNA(Cys) + 20 His-tRNA(His) + 14 Tyr-tRNA(Tyr) + 68 Ala-tRNA(Ala) + 30 Asn-tRNA(Asn) + 36 Gln-tRNA(Gln) + 54 Gly-tRNA(Gly) + 43 Lys-tRNA(Lys) + 21 Phe-tRNA(Phe) + 45 Pro-tRNA(Pro) + 43 Ser-tRNA(Ser) + 42 Thr-tRNA(Thr) + 33 Asp-tRNA(Asp) + 33 s_0428 + 38 s_0748 → 2806 H+ + 1403 ADP + 2806 phosphate + 1403 GDP + 52 tRNA(Val), cytoplasmic + 43 tRNA(Ile), cytoplasmic + 56 tRNA(Leu), cytoplasmic + 7 tRNA(Trp), cytoplasmic + 21 tRNA(Met), cytoplasmic + 2 tRNA(Cys), cytoplasmic + 20 tRNA(His), cytoplasmic + 14 tRNA(Tyr), cytoplasmic + 68 tRNA(Ala), cytoplasmic + 30 tRNA(Asn), cytoplasmic + 36 tRNA(Gln), cytoplasmic + 54 tRNA(Gly), cytoplasmic + 43 tRNA(Lys), cytoplasmic + 21 tRNA(Phe), cytoplasmic + 45 tRNA(Pro), cytoplasmic + 43 tRNA(Ser), cytoplasmic + 42 tRNA(Thr), cytoplasmic + 33 tRNA(Asp), cytoplasmic + KLMA 30105 peptide + 33 s_1583 + 38 s_1591  (cytoplasm)

15087. r_KLMA_30107_peptide_translation
   1045 ATP + 2090 H2O + 1045 GTP + 28 Val-tRNA(Val) + 48 Ile-tRNA(Ile) + 42 Leu-tRNA(Leu) + 5 Trp-tRNA(Trp) + 9 Met-tRNA(Met) + 9 Cys-tRNA(Cys) + 10 His-tRNA(His) + 19 Tyr-tRNA(Tyr) + 35 Ala-tRNA(Ala) + 19 Asn-tRNA(Asn) + 13 Gln-tRNA(Gln) + 32 Gly-tRNA(Gly) + 40 Lys-tRNA(Lys) + 30 Phe-tRNA(Phe) + 26 Pro-tRNA(Pro) + 37 Ser-tRNA(Ser) + 31 Thr-tRNA(Thr) + 26 Asp-tRNA(Asp) + 25 s_0428 + 38 s_0748 → 2090 H+ + 1045 ADP + 2090 phosphate + 1045 GDP + 28 tRNA(Val), cytoplasmic + 48 tRNA(Ile), cytoplasmic + 42 tRNA(Leu), cytoplasmic + 5 tRNA(Trp), cytoplasmic + 9 tRNA(Met), cytoplasmic + 9 tRNA(Cys), cytoplasmic + 10 tRNA(His), cytoplasmic + 19 tRNA(Tyr), cytoplasmic + 35 tRNA(Ala), cytoplasmic + 19 tRNA(Asn), cytoplasmic + 13 tRNA(Gln), cytoplasmic + 32 tRNA(Gly), cytoplasmic + 40 tRNA(Lys), cytoplasmic + 30 tRNA(Phe), cytoplasmic + 26 tRNA(Pro), cytoplasmic + 37 tRNA(Ser), cytoplasmic + 31 tRNA(Thr), cytoplasmic + 26 tRNA(Asp), cytoplasmic + KLMA 30107 peptide + 25 s_1583 + 38 s_1591  (cytoplasm)

15088. r_KLMA_30111_peptide_translation
   875 ATP + 1750 H2O + 875 GTP + 37 Val-tRNA(Val) + 25 Ile-tRNA(Ile) + 50 Leu-tRNA(Leu) + 5 Trp-tRNA(Trp) + 6 Met-tRNA(Met) + 9 Cys-tRNA(Cys) + 16 His-tRNA(His) + 11 Tyr-tRNA(Tyr) + 28 Ala-tRNA(Ala) + 20 Asn-tRNA(Asn) + 27 Gln-tRNA(Gln) + 33 Gly-tRNA(Gly) + 26 Lys-tRNA(Lys) + 12 Phe-tRNA(Phe) + 16 Pro-tRNA(Pro) + 34 Ser-tRNA(Ser) + 26 Thr-tRNA(Thr) + 21 Asp-tRNA(Asp) + 13 s_0428 + 22 s_0748 → 1750 H+ + 875 ADP + 1750 phosphate + 875 GDP + 37 tRNA(Val), cytoplasmic + 25 tRNA(Ile), cytoplasmic + 50 tRNA(Leu), cytoplasmic + 5 tRNA(Trp), cytoplasmic + 6 tRNA(Met), cytoplasmic + 9 tRNA(Cys), cytoplasmic + 16 tRNA(His), cytoplasmic + 11 tRNA(Tyr), cytoplasmic + 28 tRNA(Ala), cytoplasmic + 20 tRNA(Asn), cytoplasmic + 27 tRNA(Gln), cytoplasmic + 33 tRNA(Gly), cytoplasmic + 26 tRNA(Lys), cytoplasmic + 12 tRNA(Phe), cytoplasmic + 16 tRNA(Pro), cytoplasmic + 34 tRNA(Ser), cytoplasmic + 26 tRNA(Thr), cytoplasmic + 21 tRNA(Asp), cytoplasmic + KLMA 30111 peptide + 13 s_1583 + 22 s_1591  (cytoplasm)

15089. r_KLMA_30124_peptide_translation
   365 ATP + 730 H2O + 365 GTP + 16 Val-tRNA(Val) + 10 Ile-tRNA(Ile) + 25 Leu-tRNA(Leu) + 3 Trp-tRNA(Trp) + 5 Met-tRNA(Met) + Cys-tRNA(Cys) + 4 His-tRNA(His) + 9 Tyr-tRNA(Tyr) + 12 Ala-tRNA(Ala) + 8 Asn-tRNA(Asn) + 5 Gln-tRNA(Gln) + 16 Gly-tRNA(Gly) + 9 Lys-tRNA(Lys) + 10 Phe-tRNA(Phe) + 6 Pro-tRNA(Pro) + 13 Ser-tRNA(Ser) + 14 Thr-tRNA(Thr) + 2 Asp-tRNA(Asp) + 8 s_0428 + 6 s_0748 → 730 H+ + 365 ADP + 730 phosphate + 365 GDP + 16 tRNA(Val), cytoplasmic + 10 tRNA(Ile), cytoplasmic + 25 tRNA(Leu), cytoplasmic + 3 tRNA(Trp), cytoplasmic + 5 tRNA(Met), cytoplasmic + tRNA(Cys), cytoplasmic + 4 tRNA(His), cytoplasmic + 9 tRNA(Tyr), cytoplasmic + 12 tRNA(Ala), cytoplasmic + 8 tRNA(Asn), cytoplasmic + 5 tRNA(Gln), cytoplasmic + 16 tRNA(Gly), cytoplasmic + 9 tRNA(Lys), cytoplasmic + 10 tRNA(Phe), cytoplasmic + 6 tRNA(Pro), cytoplasmic + 13 tRNA(Ser), cytoplasmic + 14 tRNA(Thr), cytoplasmic + 2 tRNA(Asp), cytoplasmic + KLMA 30124 peptide + 8 s_1583 + 6 s_1591  (cytoplasm)

15090. r_KLMA_30136_peptide_translation
   979 ATP + 1958 H2O + 979 GTP + 37 Val-tRNA(Val) + 38 Ile-tRNA(Ile) + 37 Leu-tRNA(Leu) + 3 Trp-tRNA(Trp) + 9 Met-tRNA(Met) + 6 Cys-tRNA(Cys) + 12 His-tRNA(His) + 12 Tyr-tRNA(Tyr) + 39 Ala-tRNA(Ala) + 20 Asn-tRNA(Asn) + 16 Gln-tRNA(Gln) + 48 Gly-tRNA(Gly) + 37 Lys-tRNA(Lys) + 25 Phe-tRNA(Phe) + 20 Pro-tRNA(Pro) + 33 Ser-tRNA(Ser) + 27 Thr-tRNA(Thr) + 25 Asp-tRNA(Asp) + 12 s_0428 + 33 s_0748 → 1958 H+ + 979 ADP + 1958 phosphate + 979 GDP + 37 tRNA(Val), cytoplasmic + 38 tRNA(Ile), cytoplasmic + 37 tRNA(Leu), cytoplasmic + 3 tRNA(Trp), cytoplasmic + 9 tRNA(Met), cytoplasmic + 6 tRNA(Cys), cytoplasmic + 12 tRNA(His), cytoplasmic + 12 tRNA(Tyr), cytoplasmic + 39 tRNA(Ala), cytoplasmic + 20 tRNA(Asn), cytoplasmic + 16 tRNA(Gln), cytoplasmic + 48 tRNA(Gly), cytoplasmic + 37 tRNA(Lys), cytoplasmic + 25 tRNA(Phe), cytoplasmic + 20 tRNA(Pro), cytoplasmic + 33 tRNA(Ser), cytoplasmic + 27 tRNA(Thr), cytoplasmic + 25 tRNA(Asp), cytoplasmic + KLMA 30136 peptide + 12 s_1583 + 33 s_1591  (cytoplasm)

15091. r_KLMA_30148_peptide_translation
   593 ATP + 1186 H2O + 593 GTP + 25 Val-tRNA(Val) + 19 Ile-tRNA(Ile) + 36 Leu-tRNA(Leu) + Trp-tRNA(Trp) + 5 Met-tRNA(Met) + 4 Cys-tRNA(Cys) + 10 His-tRNA(His) + 5 Tyr-tRNA(Tyr) + 18 Ala-tRNA(Ala) + 13 Asn-tRNA(Asn) + 15 Gln-tRNA(Gln) + 12 Gly-tRNA(Gly) + 14 Lys-tRNA(Lys) + 7 Phe-tRNA(Phe) + 18 Pro-tRNA(Pro) + 28 Ser-tRNA(Ser) + 15 Thr-tRNA(Thr) + 14 Asp-tRNA(Asp) + 18 s_0428 + 19 s_0748 → 1186 H+ + 593 ADP + 1186 phosphate + 593 GDP + 25 tRNA(Val), cytoplasmic + 19 tRNA(Ile), cytoplasmic + 36 tRNA(Leu), cytoplasmic + tRNA(Trp), cytoplasmic + 5 tRNA(Met), cytoplasmic + 4 tRNA(Cys), cytoplasmic + 10 tRNA(His), cytoplasmic + 5 tRNA(Tyr), cytoplasmic + 18 tRNA(Ala), cytoplasmic + 13 tRNA(Asn), cytoplasmic + 15 tRNA(Gln), cytoplasmic + 12 tRNA(Gly), cytoplasmic + 14 tRNA(Lys), cytoplasmic + 7 tRNA(Phe), cytoplasmic + 18 tRNA(Pro), cytoplasmic + 28 tRNA(Ser), cytoplasmic + 15 tRNA(Thr), cytoplasmic + 14 tRNA(Asp), cytoplasmic + KLMA 30148 peptide + 18 s_1583 + 19 s_1591  (cytoplasm)

15092. r_KLMA_30149_peptide_translation
   833 ATP + 1666 H2O + 833 GTP + 30 Val-tRNA(Val) + 32 Ile-tRNA(Ile) + 30 Leu-tRNA(Leu) + 5 Trp-tRNA(Trp) + 12 Met-tRNA(Met) + Cys-tRNA(Cys) + 10 His-tRNA(His) + 16 Tyr-tRNA(Tyr) + 27 Ala-tRNA(Ala) + 14 Asn-tRNA(Asn) + 14 Gln-tRNA(Gln) + 27 Gly-tRNA(Gly) + 37 Lys-tRNA(Lys) + 18 Phe-tRNA(Phe) + 12 Pro-tRNA(Pro) + 22 Ser-tRNA(Ser) + 34 Thr-tRNA(Thr) + 31 Asp-tRNA(Asp) + 15 s_0428 + 29 s_0748 → 1666 H+ + 833 ADP + 1666 phosphate + 833 GDP + 30 tRNA(Val), cytoplasmic + 32 tRNA(Ile), cytoplasmic + 30 tRNA(Leu), cytoplasmic + 5 tRNA(Trp), cytoplasmic + 12 tRNA(Met), cytoplasmic + tRNA(Cys), cytoplasmic + 10 tRNA(His), cytoplasmic + 16 tRNA(Tyr), cytoplasmic + 27 tRNA(Ala), cytoplasmic + 14 tRNA(Asn), cytoplasmic + 14 tRNA(Gln), cytoplasmic + 27 tRNA(Gly), cytoplasmic + 37 tRNA(Lys), cytoplasmic + 18 tRNA(Phe), cytoplasmic + 12 tRNA(Pro), cytoplasmic + 22 tRNA(Ser), cytoplasmic + 34 tRNA(Thr), cytoplasmic + 31 tRNA(Asp), cytoplasmic + KLMA 30149 peptide + 15 s_1583 + 29 s_1591  (cytoplasm)

15093. r_KLMA_30152_peptide_translation
   1393 ATP + 2786 H2O + 1393 GTP + 38 Val-tRNA(Val) + 47 Ile-tRNA(Ile) + 70 Leu-tRNA(Leu) + 4 Trp-tRNA(Trp) + 19 Met-tRNA(Met) + 10 Cys-tRNA(Cys) + 13 His-tRNA(His) + 31 Tyr-tRNA(Tyr) + 28 Ala-tRNA(Ala) + 48 Asn-tRNA(Asn) + 29 Gln-tRNA(Gln) + 45 Gly-tRNA(Gly) + 44 Lys-tRNA(Lys) + 40 Phe-tRNA(Phe) + 27 Pro-tRNA(Pro) + 59 Ser-tRNA(Ser) + 25 Thr-tRNA(Thr) + 48 Asp-tRNA(Asp) + 28 s_0428 + 43 s_0748 → 2786 H+ + 1393 ADP + 2786 phosphate + 1393 GDP + 38 tRNA(Val), cytoplasmic + 47 tRNA(Ile), cytoplasmic + 70 tRNA(Leu), cytoplasmic + 4 tRNA(Trp), cytoplasmic + 19 tRNA(Met), cytoplasmic + 10 tRNA(Cys), cytoplasmic + 13 tRNA(His), cytoplasmic + 31 tRNA(Tyr), cytoplasmic + 28 tRNA(Ala), cytoplasmic + 48 tRNA(Asn), cytoplasmic + 29 tRNA(Gln), cytoplasmic + 45 tRNA(Gly), cytoplasmic + 44 tRNA(Lys), cytoplasmic + 40 tRNA(Phe), cytoplasmic + 27 tRNA(Pro), cytoplasmic + 59 tRNA(Ser), cytoplasmic + 25 tRNA(Thr), cytoplasmic + 48 tRNA(Asp), cytoplasmic + KLMA 30152 peptide + 28 s_1583 + 43 s_1591  (cytoplasm)

15094. r_KLMA_30154_peptide_translation
   1339 ATP + 2678 H2O + 1339 GTP + 39 Val-tRNA(Val) + 37 Ile-tRNA(Ile) + 61 Leu-tRNA(Leu) + 10 Trp-tRNA(Trp) + 16 Met-tRNA(Met) + 5 Cys-tRNA(Cys) + 22 His-tRNA(His) + 30 Tyr-tRNA(Tyr) + 40 Ala-tRNA(Ala) + 45 Asn-tRNA(Asn) + 16 Gln-tRNA(Gln) + 32 Gly-tRNA(Gly) + 32 Lys-tRNA(Lys) + 35 Phe-tRNA(Phe) + 32 Pro-tRNA(Pro) + 43 Ser-tRNA(Ser) + 32 Thr-tRNA(Thr) + 42 Asp-tRNA(Asp) + 43 s_0428 + 57 s_0748 → 2678 H+ + 1339 ADP + 2678 phosphate + 1339 GDP + 39 tRNA(Val), cytoplasmic + 37 tRNA(Ile), cytoplasmic + 61 tRNA(Leu), cytoplasmic + 10 tRNA(Trp), cytoplasmic + 16 tRNA(Met), cytoplasmic + 5 tRNA(Cys), cytoplasmic + 22 tRNA(His), cytoplasmic + 30 tRNA(Tyr), cytoplasmic + 40 tRNA(Ala), cytoplasmic + 45 tRNA(Asn), cytoplasmic + 16 tRNA(Gln), cytoplasmic + 32 tRNA(Gly), cytoplasmic + 32 tRNA(Lys), cytoplasmic + 35 tRNA(Phe), cytoplasmic + 32 tRNA(Pro), cytoplasmic + 43 tRNA(Ser), cytoplasmic + 32 tRNA(Thr), cytoplasmic + 42 tRNA(Asp), cytoplasmic + KLMA 30154 peptide + 43 s_1583 + 57 s_1591  (cytoplasm)

15095. r_KLMA_30155_peptide_translation
   1119 ATP + 2238 H2O + 1119 GTP + 26 Val-tRNA(Val) + 25 Ile-tRNA(Ile) + 51 Leu-tRNA(Leu) + 18 Trp-tRNA(Trp) + 11 Met-tRNA(Met) + 8 Cys-tRNA(Cys) + 22 His-tRNA(His) + 20 Tyr-tRNA(Tyr) + 19 Ala-tRNA(Ala) + 32 Asn-tRNA(Asn) + 23 Gln-tRNA(Gln) + 33 Gly-tRNA(Gly) + 31 Lys-tRNA(Lys) + 31 Phe-tRNA(Phe) + 38 Pro-tRNA(Pro) + 54 Ser-tRNA(Ser) + 32 Thr-tRNA(Thr) + 25 Asp-tRNA(Asp) + 24 s_0428 + 36 s_0748 → 2238 H+ + 1119 ADP + 2238 phosphate + 1119 GDP + 26 tRNA(Val), cytoplasmic + 25 tRNA(Ile), cytoplasmic + 51 tRNA(Leu), cytoplasmic + 18 tRNA(Trp), cytoplasmic + 11 tRNA(Met), cytoplasmic + 8 tRNA(Cys), cytoplasmic + 22 tRNA(His), cytoplasmic + 20 tRNA(Tyr), cytoplasmic + 19 tRNA(Ala), cytoplasmic + 32 tRNA(Asn), cytoplasmic + 23 tRNA(Gln), cytoplasmic + 33 tRNA(Gly), cytoplasmic + 31 tRNA(Lys), cytoplasmic + 31 tRNA(Phe), cytoplasmic + 38 tRNA(Pro), cytoplasmic + 54 tRNA(Ser), cytoplasmic + 32 tRNA(Thr), cytoplasmic + 25 tRNA(Asp), cytoplasmic + KLMA 30155 peptide + 24 s_1583 + 36 s_1591  (cytoplasm)

15096. r_KLMA_30158_peptide_translation
   437 ATP + 874 H2O + 437 GTP + 23 Val-tRNA(Val) + 17 Ile-tRNA(Ile) + 26 Leu-tRNA(Leu) + 3 Trp-tRNA(Trp) + 7 Met-tRNA(Met) + Cys-tRNA(Cys) + 2 His-tRNA(His) + 17 Tyr-tRNA(Tyr) + 24 Ala-tRNA(Ala) + 7 Asn-tRNA(Asn) + 5 Gln-tRNA(Gln) + 10 Gly-tRNA(Gly) + 15 Lys-tRNA(Lys) + 13 Phe-tRNA(Phe) + 9 Pro-tRNA(Pro) + 12 Ser-tRNA(Ser) + 10 Thr-tRNA(Thr) + 2 Asp-tRNA(Asp) + 7 s_0428 + 8 s_0748 → 874 H+ + 437 ADP + 874 phosphate + 437 GDP + 23 tRNA(Val), cytoplasmic + 17 tRNA(Ile), cytoplasmic + 26 tRNA(Leu), cytoplasmic + 3 tRNA(Trp), cytoplasmic + 7 tRNA(Met), cytoplasmic + tRNA(Cys), cytoplasmic + 2 tRNA(His), cytoplasmic + 17 tRNA(Tyr), cytoplasmic + 24 tRNA(Ala), cytoplasmic + 7 tRNA(Asn), cytoplasmic + 5 tRNA(Gln), cytoplasmic + 10 tRNA(Gly), cytoplasmic + 15 tRNA(Lys), cytoplasmic + 13 tRNA(Phe), cytoplasmic + 9 tRNA(Pro), cytoplasmic + 12 tRNA(Ser), cytoplasmic + 10 tRNA(Thr), cytoplasmic + 2 tRNA(Asp), cytoplasmic + KLMA 30158 peptide + 7 s_1583 + 8 s_1591  (cytoplasm)

15097. r_KLMA_30164_peptide_translation
   887 ATP + 1774 H2O + 887 GTP + 28 Val-tRNA(Val) + 36 Ile-tRNA(Ile) + 61 Leu-tRNA(Leu) + 7 Trp-tRNA(Trp) + 13 Met-tRNA(Met) + 6 Cys-tRNA(Cys) + 6 His-tRNA(His) + 17 Tyr-tRNA(Tyr) + 28 Ala-tRNA(Ala) + 19 Asn-tRNA(Asn) + 10 Gln-tRNA(Gln) + 24 Gly-tRNA(Gly) + 18 Lys-tRNA(Lys) + 37 Phe-tRNA(Phe) + 11 Pro-tRNA(Pro) + 47 Ser-tRNA(Ser) + 27 Thr-tRNA(Thr) + 15 Asp-tRNA(Asp) + 21 s_0428 + 12 s_0748 → 1774 H+ + 887 ADP + 1774 phosphate + 887 GDP + 28 tRNA(Val), cytoplasmic + 36 tRNA(Ile), cytoplasmic + 61 tRNA(Leu), cytoplasmic + 7 tRNA(Trp), cytoplasmic + 13 tRNA(Met), cytoplasmic + 6 tRNA(Cys), cytoplasmic + 6 tRNA(His), cytoplasmic + 17 tRNA(Tyr), cytoplasmic + 28 tRNA(Ala), cytoplasmic + 19 tRNA(Asn), cytoplasmic + 10 tRNA(Gln), cytoplasmic + 24 tRNA(Gly), cytoplasmic + 18 tRNA(Lys), cytoplasmic + 37 tRNA(Phe), cytoplasmic + 11 tRNA(Pro), cytoplasmic + 47 tRNA(Ser), cytoplasmic + 27 tRNA(Thr), cytoplasmic + 15 tRNA(Asp), cytoplasmic + KLMA 30164 peptide + 21 s_1583 + 12 s_1591  (cytoplasm)

15098. r_KLMA_30168_peptide_translation
   683 ATP + 1366 H2O + 683 GTP + 23 Val-tRNA(Val) + 23 Ile-tRNA(Ile) + 25 Leu-tRNA(Leu) + Trp-tRNA(Trp) + 10 Met-tRNA(Met) + 7 Cys-tRNA(Cys) + 9 His-tRNA(His) + 7 Tyr-tRNA(Tyr) + 33 Ala-tRNA(Ala) + 19 Asn-tRNA(Asn) + 9 Gln-tRNA(Gln) + 14 Gly-tRNA(Gly) + 28 Lys-tRNA(Lys) + 22 Phe-tRNA(Phe) + 8 Pro-tRNA(Pro) + 25 Ser-tRNA(Ser) + 20 Thr-tRNA(Thr) + 23 Asp-tRNA(Asp) + 9 s_0428 + 26 s_0748 → 1366 H+ + 683 ADP + 1366 phosphate + 683 GDP + 23 tRNA(Val), cytoplasmic + 23 tRNA(Ile), cytoplasmic + 25 tRNA(Leu), cytoplasmic + tRNA(Trp), cytoplasmic + 10 tRNA(Met), cytoplasmic + 7 tRNA(Cys), cytoplasmic + 9 tRNA(His), cytoplasmic + 7 tRNA(Tyr), cytoplasmic + 33 tRNA(Ala), cytoplasmic + 19 tRNA(Asn), cytoplasmic + 9 tRNA(Gln), cytoplasmic + 14 tRNA(Gly), cytoplasmic + 28 tRNA(Lys), cytoplasmic + 22 tRNA(Phe), cytoplasmic + 8 tRNA(Pro), cytoplasmic + 25 tRNA(Ser), cytoplasmic + 20 tRNA(Thr), cytoplasmic + 23 tRNA(Asp), cytoplasmic + KLMA 30168 peptide + 9 s_1583 + 26 s_1591  (cytoplasm)

15099. r_KLMA_30194_peptide_translation
   1843 ATP + 3686 H2O + 1843 GTP + 56 Val-tRNA(Val) + 57 Ile-tRNA(Ile) + 85 Leu-tRNA(Leu) + 9 Trp-tRNA(Trp) + 23 Met-tRNA(Met) + 12 Cys-tRNA(Cys) + 19 His-tRNA(His) + 34 Tyr-tRNA(Tyr) + 33 Ala-tRNA(Ala) + 44 Asn-tRNA(Asn) + 24 Gln-tRNA(Gln) + 42 Gly-tRNA(Gly) + 64 Lys-tRNA(Lys) + 47 Phe-tRNA(Phe) + 38 Pro-tRNA(Pro) + 95 Ser-tRNA(Ser) + 45 Thr-tRNA(Thr) + 71 Asp-tRNA(Asp) + 53 s_0428 + 70 s_0748 → 3686 H+ + 1843 ADP + 3686 phosphate + 1843 GDP + 56 tRNA(Val), cytoplasmic + 57 tRNA(Ile), cytoplasmic + 85 tRNA(Leu), cytoplasmic + 9 tRNA(Trp), cytoplasmic + 23 tRNA(Met), cytoplasmic + 12 tRNA(Cys), cytoplasmic + 19 tRNA(His), cytoplasmic + 34 tRNA(Tyr), cytoplasmic + 33 tRNA(Ala), cytoplasmic + 44 tRNA(Asn), cytoplasmic + 24 tRNA(Gln), cytoplasmic + 42 tRNA(Gly), cytoplasmic + 64 tRNA(Lys), cytoplasmic + 47 tRNA(Phe), cytoplasmic + 38 tRNA(Pro), cytoplasmic + 95 tRNA(Ser), cytoplasmic + 45 tRNA(Thr), cytoplasmic + 71 tRNA(Asp), cytoplasmic + KLMA 30194 peptide + 53 s_1583 + 70 s_1591  (cytoplasm)

15100. r_KLMA_30196_peptide_translation
   1161 ATP + 2322 H2O + 1161 GTP + 23 Val-tRNA(Val) + 48 Ile-tRNA(Ile) + 50 Leu-tRNA(Leu) + 12 Trp-tRNA(Trp) + 11 Met-tRNA(Met) + 9 Cys-tRNA(Cys) + 15 His-tRNA(His) + 28 Tyr-tRNA(Tyr) + 34 Ala-tRNA(Ala) + 41 Asn-tRNA(Asn) + 22 Gln-tRNA(Gln) + 29 Gly-tRNA(Gly) + 42 Lys-tRNA(Lys) + 22 Phe-tRNA(Phe) + 29 Pro-tRNA(Pro) + 42 Ser-tRNA(Ser) + 30 Thr-tRNA(Thr) + 32 Asp-tRNA(Asp) + 26 s_0428 + 35 s_0748 → 2322 H+ + 1161 ADP + 2322 phosphate + 1161 GDP + 23 tRNA(Val), cytoplasmic + 48 tRNA(Ile), cytoplasmic + 50 tRNA(Leu), cytoplasmic + 12 tRNA(Trp), cytoplasmic + 11 tRNA(Met), cytoplasmic + 9 tRNA(Cys), cytoplasmic + 15 tRNA(His), cytoplasmic + 28 tRNA(Tyr), cytoplasmic + 34 tRNA(Ala), cytoplasmic + 41 tRNA(Asn), cytoplasmic + 22 tRNA(Gln), cytoplasmic + 29 tRNA(Gly), cytoplasmic + 42 tRNA(Lys), cytoplasmic + 22 tRNA(Phe), cytoplasmic + 29 tRNA(Pro), cytoplasmic + 42 tRNA(Ser), cytoplasmic + 30 tRNA(Thr), cytoplasmic + 32 tRNA(Asp), cytoplasmic + KLMA 30196 peptide + 26 s_1583 + 35 s_1591  (cytoplasm)

15101. r_KLMA_30199_peptide_translation
   813 ATP + 1626 H2O + 813 GTP + 21 Val-tRNA(Val) + 25 Ile-tRNA(Ile) + 35 Leu-tRNA(Leu) + 6 Trp-tRNA(Trp) + 13 Met-tRNA(Met) + 3 Cys-tRNA(Cys) + 11 His-tRNA(His) + 11 Tyr-tRNA(Tyr) + 40 Ala-tRNA(Ala) + 21 Asn-tRNA(Asn) + 8 Gln-tRNA(Gln) + 15 Gly-tRNA(Gly) + 36 Lys-tRNA(Lys) + 29 Phe-tRNA(Phe) + 12 Pro-tRNA(Pro) + 21 Ser-tRNA(Ser) + 16 Thr-tRNA(Thr) + 22 Asp-tRNA(Asp) + 16 s_0428 + 45 s_0748 → 1626 H+ + 813 ADP + 1626 phosphate + 813 GDP + 21 tRNA(Val), cytoplasmic + 25 tRNA(Ile), cytoplasmic + 35 tRNA(Leu), cytoplasmic + 6 tRNA(Trp), cytoplasmic + 13 tRNA(Met), cytoplasmic + 3 tRNA(Cys), cytoplasmic + 11 tRNA(His), cytoplasmic + 11 tRNA(Tyr), cytoplasmic + 40 tRNA(Ala), cytoplasmic + 21 tRNA(Asn), cytoplasmic + 8 tRNA(Gln), cytoplasmic + 15 tRNA(Gly), cytoplasmic + 36 tRNA(Lys), cytoplasmic + 29 tRNA(Phe), cytoplasmic + 12 tRNA(Pro), cytoplasmic + 21 tRNA(Ser), cytoplasmic + 16 tRNA(Thr), cytoplasmic + 22 tRNA(Asp), cytoplasmic + KLMA 30199 peptide + 16 s_1583 + 45 s_1591  (cytoplasm)

15102. r_KLMA_30203_peptide_translation
   1033 ATP + 2066 H2O + 1033 GTP + 30 Val-tRNA(Val) + 25 Ile-tRNA(Ile) + 55 Leu-tRNA(Leu) + 7 Trp-tRNA(Trp) + 14 Met-tRNA(Met) + 8 Cys-tRNA(Cys) + 11 His-tRNA(His) + 29 Tyr-tRNA(Tyr) + 24 Ala-tRNA(Ala) + 24 Asn-tRNA(Asn) + 27 Gln-tRNA(Gln) + 23 Gly-tRNA(Gly) + 39 Lys-tRNA(Lys) + 28 Phe-tRNA(Phe) + 25 Pro-tRNA(Pro) + 31 Ser-tRNA(Ser) + 33 Thr-tRNA(Thr) + 31 Asp-tRNA(Asp) + 22 s_0428 + 30 s_0748 → 2066 H+ + 1033 ADP + 2066 phosphate + 1033 GDP + 30 tRNA(Val), cytoplasmic + 25 tRNA(Ile), cytoplasmic + 55 tRNA(Leu), cytoplasmic + 7 tRNA(Trp), cytoplasmic + 14 tRNA(Met), cytoplasmic + 8 tRNA(Cys), cytoplasmic + 11 tRNA(His), cytoplasmic + 29 tRNA(Tyr), cytoplasmic + 24 tRNA(Ala), cytoplasmic + 24 tRNA(Asn), cytoplasmic + 27 tRNA(Gln), cytoplasmic + 23 tRNA(Gly), cytoplasmic + 39 tRNA(Lys), cytoplasmic + 28 tRNA(Phe), cytoplasmic + 25 tRNA(Pro), cytoplasmic + 31 tRNA(Ser), cytoplasmic + 33 tRNA(Thr), cytoplasmic + 31 tRNA(Asp), cytoplasmic + KLMA 30203 peptide + 22 s_1583 + 30 s_1591  (cytoplasm)

15103. r_KLMA_30204_peptide_translation
   1003 ATP + 2006 H2O + 1003 GTP + 49 Val-tRNA(Val) + 35 Ile-tRNA(Ile) + 49 Leu-tRNA(Leu) + 2 Trp-tRNA(Trp) + 12 Met-tRNA(Met) + 7 Cys-tRNA(Cys) + 9 His-tRNA(His) + 16 Tyr-tRNA(Tyr) + 34 Ala-tRNA(Ala) + 26 Asn-tRNA(Asn) + 10 Gln-tRNA(Gln) + 39 Gly-tRNA(Gly) + 33 Lys-tRNA(Lys) + 26 Phe-tRNA(Phe) + 28 Pro-tRNA(Pro) + 26 Ser-tRNA(Ser) + 20 Thr-tRNA(Thr) + 29 Asp-tRNA(Asp) + 23 s_0428 + 28 s_0748 → 2006 H+ + 1003 ADP + 2006 phosphate + 1003 GDP + 49 tRNA(Val), cytoplasmic + 35 tRNA(Ile), cytoplasmic + 49 tRNA(Leu), cytoplasmic + 2 tRNA(Trp), cytoplasmic + 12 tRNA(Met), cytoplasmic + 7 tRNA(Cys), cytoplasmic + 9 tRNA(His), cytoplasmic + 16 tRNA(Tyr), cytoplasmic + 34 tRNA(Ala), cytoplasmic + 26 tRNA(Asn), cytoplasmic + 10 tRNA(Gln), cytoplasmic + 39 tRNA(Gly), cytoplasmic + 33 tRNA(Lys), cytoplasmic + 26 tRNA(Phe), cytoplasmic + 28 tRNA(Pro), cytoplasmic + 26 tRNA(Ser), cytoplasmic + 20 tRNA(Thr), cytoplasmic + 29 tRNA(Asp), cytoplasmic + KLMA 30204 peptide + 23 s_1583 + 28 s_1591  (cytoplasm)

15104. r_KLMA_30208_peptide_translation
   221 ATP + 442 H2O + 221 GTP + 5 Val-tRNA(Val) + 6 Ile-tRNA(Ile) + 10 Leu-tRNA(Leu) + 2 Trp-tRNA(Trp) + 4 Met-tRNA(Met) + Cys-tRNA(Cys) + 2 His-tRNA(His) + 2 Tyr-tRNA(Tyr) + 4 Ala-tRNA(Ala) + 8 Asn-tRNA(Asn) + 3 Gln-tRNA(Gln) + 7 Gly-tRNA(Gly) + 9 Lys-tRNA(Lys) + 10 Phe-tRNA(Phe) + Pro-tRNA(Pro) + 11 Ser-tRNA(Ser) + 8 Thr-tRNA(Thr) + 8 Asp-tRNA(Asp) + 4 s_0428 + 5 s_0748 → 442 H+ + 221 ADP + 442 phosphate + 221 GDP + 5 tRNA(Val), cytoplasmic + 6 tRNA(Ile), cytoplasmic + 10 tRNA(Leu), cytoplasmic + 2 tRNA(Trp), cytoplasmic + 4 tRNA(Met), cytoplasmic + tRNA(Cys), cytoplasmic + 2 tRNA(His), cytoplasmic + 2 tRNA(Tyr), cytoplasmic + 4 tRNA(Ala), cytoplasmic + 8 tRNA(Asn), cytoplasmic + 3 tRNA(Gln), cytoplasmic + 7 tRNA(Gly), cytoplasmic + 9 tRNA(Lys), cytoplasmic + 10 tRNA(Phe), cytoplasmic + tRNA(Pro), cytoplasmic + 11 tRNA(Ser), cytoplasmic + 8 tRNA(Thr), cytoplasmic + 8 tRNA(Asp), cytoplasmic + KLMA 30208 peptide + 4 s_1583 + 5 s_1591  (cytoplasm)

15105. r_KLMA_30211_peptide_translation
   797 ATP + 1594 H2O + 797 GTP + 31 Val-tRNA(Val) + 21 Ile-tRNA(Ile) + 38 Leu-tRNA(Leu) + Trp-tRNA(Trp) + 9 Met-tRNA(Met) + 3 Cys-tRNA(Cys) + 6 His-tRNA(His) + 14 Tyr-tRNA(Tyr) + 31 Ala-tRNA(Ala) + 18 Asn-tRNA(Asn) + 18 Gln-tRNA(Gln) + 27 Gly-tRNA(Gly) + 43 Lys-tRNA(Lys) + 16 Phe-tRNA(Phe) + 26 Pro-tRNA(Pro) + 20 Ser-tRNA(Ser) + 14 Thr-tRNA(Thr) + 22 Asp-tRNA(Asp) + 9 s_0428 + 31 s_0748 → 1594 H+ + 797 ADP + 1594 phosphate + 797 GDP + 31 tRNA(Val), cytoplasmic + 21 tRNA(Ile), cytoplasmic + 38 tRNA(Leu), cytoplasmic + tRNA(Trp), cytoplasmic + 9 tRNA(Met), cytoplasmic + 3 tRNA(Cys), cytoplasmic + 6 tRNA(His), cytoplasmic + 14 tRNA(Tyr), cytoplasmic + 31 tRNA(Ala), cytoplasmic + 18 tRNA(Asn), cytoplasmic + 18 tRNA(Gln), cytoplasmic + 27 tRNA(Gly), cytoplasmic + 43 tRNA(Lys), cytoplasmic + 16 tRNA(Phe), cytoplasmic + 26 tRNA(Pro), cytoplasmic + 20 tRNA(Ser), cytoplasmic + 14 tRNA(Thr), cytoplasmic + 22 tRNA(Asp), cytoplasmic + KLMA 30211 peptide + 9 s_1583 + 31 s_1591  (cytoplasm)

15106. r_KLMA_30221_peptide_translation
   1081 ATP + 2162 H2O + 1081 GTP + 36 Val-tRNA(Val) + 29 Ile-tRNA(Ile) + 51 Leu-tRNA(Leu) + 16 Trp-tRNA(Trp) + 21 Met-tRNA(Met) + 2 Cys-tRNA(Cys) + 25 His-tRNA(His) + 19 Tyr-tRNA(Tyr) + 20 Ala-tRNA(Ala) + 23 Asn-tRNA(Asn) + 15 Gln-tRNA(Gln) + 18 Gly-tRNA(Gly) + 33 Lys-tRNA(Lys) + 36 Phe-tRNA(Phe) + 25 Pro-tRNA(Pro) + 41 Ser-tRNA(Ser) + 28 Thr-tRNA(Thr) + 43 Asp-tRNA(Asp) + 30 s_0428 + 29 s_0748 → 2162 H+ + 1081 ADP + 2162 phosphate + 1081 GDP + 36 tRNA(Val), cytoplasmic + 29 tRNA(Ile), cytoplasmic + 51 tRNA(Leu), cytoplasmic + 16 tRNA(Trp), cytoplasmic + 21 tRNA(Met), cytoplasmic + 2 tRNA(Cys), cytoplasmic + 25 tRNA(His), cytoplasmic + 19 tRNA(Tyr), cytoplasmic + 20 tRNA(Ala), cytoplasmic + 23 tRNA(Asn), cytoplasmic + 15 tRNA(Gln), cytoplasmic + 18 tRNA(Gly), cytoplasmic + 33 tRNA(Lys), cytoplasmic + 36 tRNA(Phe), cytoplasmic + 25 tRNA(Pro), cytoplasmic + 41 tRNA(Ser), cytoplasmic + 28 tRNA(Thr), cytoplasmic + 43 tRNA(Asp), cytoplasmic + KLMA 30221 peptide + 30 s_1583 + 29 s_1591  (cytoplasm)

15107. r_KLMA_30224_peptide_translation
   877 ATP + 1754 H2O + 877 GTP + 25 Val-tRNA(Val) + 21 Ile-tRNA(Ile) + 43 Leu-tRNA(Leu) + 5 Trp-tRNA(Trp) + 11 Met-tRNA(Met) + 2 Cys-tRNA(Cys) + 11 His-tRNA(His) + 10 Tyr-tRNA(Tyr) + 22 Ala-tRNA(Ala) + 23 Asn-tRNA(Asn) + 26 Gln-tRNA(Gln) + 21 Gly-tRNA(Gly) + 35 Lys-tRNA(Lys) + 17 Phe-tRNA(Phe) + 25 Pro-tRNA(Pro) + 53 Ser-tRNA(Ser) + 26 Thr-tRNA(Thr) + 18 Asp-tRNA(Asp) + 23 s_0428 + 21 s_0748 → 1754 H+ + 877 ADP + 1754 phosphate + 877 GDP + 25 tRNA(Val), cytoplasmic + 21 tRNA(Ile), cytoplasmic + 43 tRNA(Leu), cytoplasmic + 5 tRNA(Trp), cytoplasmic + 11 tRNA(Met), cytoplasmic + 2 tRNA(Cys), cytoplasmic + 11 tRNA(His), cytoplasmic + 10 tRNA(Tyr), cytoplasmic + 22 tRNA(Ala), cytoplasmic + 23 tRNA(Asn), cytoplasmic + 26 tRNA(Gln), cytoplasmic + 21 tRNA(Gly), cytoplasmic + 35 tRNA(Lys), cytoplasmic + 17 tRNA(Phe), cytoplasmic + 25 tRNA(Pro), cytoplasmic + 53 tRNA(Ser), cytoplasmic + 26 tRNA(Thr), cytoplasmic + 18 tRNA(Asp), cytoplasmic + KLMA 30224 peptide + 23 s_1583 + 21 s_1591  (cytoplasm)

15108. r_KLMA_30225_peptide_translation
   683 ATP + 1366 H2O + 683 GTP + 21 Val-tRNA(Val) + 23 Ile-tRNA(Ile) + 26 Leu-tRNA(Leu) + 3 Trp-tRNA(Trp) + 15 Met-tRNA(Met) + 5 Cys-tRNA(Cys) + 9 His-tRNA(His) + 9 Tyr-tRNA(Tyr) + 22 Ala-tRNA(Ala) + 14 Asn-tRNA(Asn) + 13 Gln-tRNA(Gln) + 20 Gly-tRNA(Gly) + 23 Lys-tRNA(Lys) + 21 Phe-tRNA(Phe) + 20 Pro-tRNA(Pro) + 22 Ser-tRNA(Ser) + 19 Thr-tRNA(Thr) + 15 Asp-tRNA(Asp) + 15 s_0428 + 26 s_0748 → 1366 H+ + 683 ADP + 1366 phosphate + 683 GDP + 21 tRNA(Val), cytoplasmic + 23 tRNA(Ile), cytoplasmic + 26 tRNA(Leu), cytoplasmic + 3 tRNA(Trp), cytoplasmic + 15 tRNA(Met), cytoplasmic + 5 tRNA(Cys), cytoplasmic + 9 tRNA(His), cytoplasmic + 9 tRNA(Tyr), cytoplasmic + 22 tRNA(Ala), cytoplasmic + 14 tRNA(Asn), cytoplasmic + 13 tRNA(Gln), cytoplasmic + 20 tRNA(Gly), cytoplasmic + 23 tRNA(Lys), cytoplasmic + 21 tRNA(Phe), cytoplasmic + 20 tRNA(Pro), cytoplasmic + 22 tRNA(Ser), cytoplasmic + 19 tRNA(Thr), cytoplasmic + 15 tRNA(Asp), cytoplasmic + KLMA 30225 peptide + 15 s_1583 + 26 s_1591  (cytoplasm)

15109. r_KLMA_30227_peptide_translation
   3853 ATP + 7706 H2O + 3853 GTP + 104 Val-tRNA(Val) + 119 Ile-tRNA(Ile) + 207 Leu-tRNA(Leu) + 12 Trp-tRNA(Trp) + 41 Met-tRNA(Met) + 16 Cys-tRNA(Cys) + 53 His-tRNA(His) + 43 Tyr-tRNA(Tyr) + 93 Ala-tRNA(Ala) + 151 Asn-tRNA(Asn) + 73 Gln-tRNA(Gln) + 92 Gly-tRNA(Gly) + 129 Lys-tRNA(Lys) + 66 Phe-tRNA(Phe) + 80 Pro-tRNA(Pro) + 218 Ser-tRNA(Ser) + 132 Thr-tRNA(Thr) + 127 Asp-tRNA(Asp) + 78 s_0428 + 92 s_0748 → 7706 H+ + 3853 ADP + 7706 phosphate + 3853 GDP + 104 tRNA(Val), cytoplasmic + 119 tRNA(Ile), cytoplasmic + 207 tRNA(Leu), cytoplasmic + 12 tRNA(Trp), cytoplasmic + 41 tRNA(Met), cytoplasmic + 16 tRNA(Cys), cytoplasmic + 53 tRNA(His), cytoplasmic + 43 tRNA(Tyr), cytoplasmic + 93 tRNA(Ala), cytoplasmic + 151 tRNA(Asn), cytoplasmic + 73 tRNA(Gln), cytoplasmic + 92 tRNA(Gly), cytoplasmic + 129 tRNA(Lys), cytoplasmic + 66 tRNA(Phe), cytoplasmic + 80 tRNA(Pro), cytoplasmic + 218 tRNA(Ser), cytoplasmic + 132 tRNA(Thr), cytoplasmic + 127 tRNA(Asp), cytoplasmic + KLMA 30227 peptide + 78 s_1583 + 92 s_1591  (cytoplasm)

15110. r_KLMA_30233_peptide_translation
   1493 ATP + 2986 H2O + 1493 GTP + 53 Val-tRNA(Val) + 40 Ile-tRNA(Ile) + 77 Leu-tRNA(Leu) + 24 Trp-tRNA(Trp) + 25 Met-tRNA(Met) + 11 Cys-tRNA(Cys) + 20 His-tRNA(His) + 36 Tyr-tRNA(Tyr) + 37 Ala-tRNA(Ala) + 37 Asn-tRNA(Asn) + 18 Gln-tRNA(Gln) + 51 Gly-tRNA(Gly) + 38 Lys-tRNA(Lys) + 49 Phe-tRNA(Phe) + 35 Pro-tRNA(Pro) + 55 Ser-tRNA(Ser) + 40 Thr-tRNA(Thr) + 39 Asp-tRNA(Asp) + 31 s_0428 + 30 s_0748 → 2986 H+ + 1493 ADP + 2986 phosphate + 1493 GDP + 53 tRNA(Val), cytoplasmic + 40 tRNA(Ile), cytoplasmic + 77 tRNA(Leu), cytoplasmic + 24 tRNA(Trp), cytoplasmic + 25 tRNA(Met), cytoplasmic + 11 tRNA(Cys), cytoplasmic + 20 tRNA(His), cytoplasmic + 36 tRNA(Tyr), cytoplasmic + 37 tRNA(Ala), cytoplasmic + 37 tRNA(Asn), cytoplasmic + 18 tRNA(Gln), cytoplasmic + 51 tRNA(Gly), cytoplasmic + 38 tRNA(Lys), cytoplasmic + 49 tRNA(Phe), cytoplasmic + 35 tRNA(Pro), cytoplasmic + 55 tRNA(Ser), cytoplasmic + 40 tRNA(Thr), cytoplasmic + 39 tRNA(Asp), cytoplasmic + KLMA 30233 peptide + 31 s_1583 + 30 s_1591  (cytoplasm)

15111. r_KLMA_30234_peptide_translation
   861 ATP + 1722 H2O + 861 GTP + 38 Val-tRNA(Val) + 41 Ile-tRNA(Ile) + 54 Leu-tRNA(Leu) + 7 Trp-tRNA(Trp) + 12 Met-tRNA(Met) + 4 Cys-tRNA(Cys) + 10 His-tRNA(His) + 14 Tyr-tRNA(Tyr) + 27 Ala-tRNA(Ala) + 19 Asn-tRNA(Asn) + 12 Gln-tRNA(Gln) + 22 Gly-tRNA(Gly) + 11 Lys-tRNA(Lys) + 36 Phe-tRNA(Phe) + 10 Pro-tRNA(Pro) + 43 Ser-tRNA(Ser) + 27 Thr-tRNA(Thr) + 17 Asp-tRNA(Asp) + 12 s_0428 + 14 s_0748 → 1722 H+ + 861 ADP + 1722 phosphate + 861 GDP + 38 tRNA(Val), cytoplasmic + 41 tRNA(Ile), cytoplasmic + 54 tRNA(Leu), cytoplasmic + 7 tRNA(Trp), cytoplasmic + 12 tRNA(Met), cytoplasmic + 4 tRNA(Cys), cytoplasmic + 10 tRNA(His), cytoplasmic + 14 tRNA(Tyr), cytoplasmic + 27 tRNA(Ala), cytoplasmic + 19 tRNA(Asn), cytoplasmic + 12 tRNA(Gln), cytoplasmic + 22 tRNA(Gly), cytoplasmic + 11 tRNA(Lys), cytoplasmic + 36 tRNA(Phe), cytoplasmic + 10 tRNA(Pro), cytoplasmic + 43 tRNA(Ser), cytoplasmic + 27 tRNA(Thr), cytoplasmic + 17 tRNA(Asp), cytoplasmic + KLMA 30234 peptide + 12 s_1583 + 14 s_1591  (cytoplasm)

15112. r_KLMA_30243_peptide_translation
   581 ATP + 1162 H2O + 581 GTP + 17 Val-tRNA(Val) + 16 Ile-tRNA(Ile) + 26 Leu-tRNA(Leu) + 4 Trp-tRNA(Trp) + 8 Met-tRNA(Met) + 5 Cys-tRNA(Cys) + 11 His-tRNA(His) + 10 Tyr-tRNA(Tyr) + 18 Ala-tRNA(Ala) + 20 Asn-tRNA(Asn) + 6 Gln-tRNA(Gln) + 20 Gly-tRNA(Gly) + 19 Lys-tRNA(Lys) + 9 Phe-tRNA(Phe) + 6 Pro-tRNA(Pro) + 15 Ser-tRNA(Ser) + 27 Thr-tRNA(Thr) + 17 Asp-tRNA(Asp) + 16 s_0428 + 20 s_0748 → 1162 H+ + 581 ADP + 1162 phosphate + 581 GDP + 17 tRNA(Val), cytoplasmic + 16 tRNA(Ile), cytoplasmic + 26 tRNA(Leu), cytoplasmic + 4 tRNA(Trp), cytoplasmic + 8 tRNA(Met), cytoplasmic + 5 tRNA(Cys), cytoplasmic + 11 tRNA(His), cytoplasmic + 10 tRNA(Tyr), cytoplasmic + 18 tRNA(Ala), cytoplasmic + 20 tRNA(Asn), cytoplasmic + 6 tRNA(Gln), cytoplasmic + 20 tRNA(Gly), cytoplasmic + 19 tRNA(Lys), cytoplasmic + 9 tRNA(Phe), cytoplasmic + 6 tRNA(Pro), cytoplasmic + 15 tRNA(Ser), cytoplasmic + 27 tRNA(Thr), cytoplasmic + 17 tRNA(Asp), cytoplasmic + KLMA 30243 peptide + 16 s_1583 + 20 s_1591  (cytoplasm)

15113. r_KLMA_30247_peptide_translation
   1525 ATP + 3050 H2O + 1525 GTP + 62 Val-tRNA(Val) + 40 Ile-tRNA(Ile) + 69 Leu-tRNA(Leu) + 8 Trp-tRNA(Trp) + 20 Met-tRNA(Met) + 11 Cys-tRNA(Cys) + 17 His-tRNA(His) + 30 Tyr-tRNA(Tyr) + 47 Ala-tRNA(Ala) + 35 Asn-tRNA(Asn) + 20 Gln-tRNA(Gln) + 34 Gly-tRNA(Gly) + 56 Lys-tRNA(Lys) + 34 Phe-tRNA(Phe) + 45 Pro-tRNA(Pro) + 58 Ser-tRNA(Ser) + 44 Thr-tRNA(Thr) + 43 Asp-tRNA(Asp) + 43 s_0428 + 46 s_0748 → 3050 H+ + 1525 ADP + 3050 phosphate + 1525 GDP + 62 tRNA(Val), cytoplasmic + 40 tRNA(Ile), cytoplasmic + 69 tRNA(Leu), cytoplasmic + 8 tRNA(Trp), cytoplasmic + 20 tRNA(Met), cytoplasmic + 11 tRNA(Cys), cytoplasmic + 17 tRNA(His), cytoplasmic + 30 tRNA(Tyr), cytoplasmic + 47 tRNA(Ala), cytoplasmic + 35 tRNA(Asn), cytoplasmic + 20 tRNA(Gln), cytoplasmic + 34 tRNA(Gly), cytoplasmic + 56 tRNA(Lys), cytoplasmic + 34 tRNA(Phe), cytoplasmic + 45 tRNA(Pro), cytoplasmic + 58 tRNA(Ser), cytoplasmic + 44 tRNA(Thr), cytoplasmic + 43 tRNA(Asp), cytoplasmic + KLMA 30247 peptide + 43 s_1583 + 46 s_1591  (cytoplasm)